# Cardiolipin Biosynthesis CL(a-13:0/i-19:0/18:2(9Z,11Z)/18:2(9Z,11Z)) (SMP0047513, PW048419)

Organism: Homo sapiens
Category: Disease

## Summary
Cardiolipin (CL) is an important component of the inner mitochondrial membrane where it constitutes about 20% of the total lipid composition. It is essential for the optimal function of numerous enzymes that are involved in mitochondrial energy metabolism. (Wikipedia) Cardiolipin biosynthesis occurs mainly in the mitochondria, but there also exists an alternative synthesis route for CDP-diacylglycerol that takes place in the endoplasmic reticulum. This second route may supplement this pathway. All membrane-localized enzymes are coloured dark green in the image. First, dihydroxyacetone phosphate (or glycerone phosphate) from glycolysis is used by the cytosolic enzyme glycerol-3-phosphate dehydrogenase [NAD(+)] to synthesize sn-glycerol 3-phosphate. Second, the mitochondrial outer membrane enzyme glycerol-3-phosphate acyltransferase esterifies an acyl-group to the sn-1 position of sn-glycerol 3-phosphate to form 1-acyl-sn-glycerol 3-phosphate (lysophosphatidic acid or LPA). Third, the enzyme 1-acyl-sn-glycerol-3-phosphate acyltransferase converts LPA into phosphatidic acid (PA or 1,2-diacyl-sn-glycerol 3-phosphate) by esterifying an acyl-group to the sn-2 position of the glycerol backbone. PA is then transferred to the inner mitochondrial membrane to continue cardiolipin synthesis. Fourth, magnesium-dependent phosphatidate cytidylyltransferase catalyzes the conversion of PA into CDP-diacylglycerol. Fifth, CDP-diacylglycerol--glycerol-3-phosphate 3-phosphatidyltransferase synthesizes phosphatidylglycerophosphate (PGP). Sixth, phosphatidylglycerophosphatase and protein-tyrosine phosphatase dephosphorylates PGP to form phosphatidylglycerol (PG). Last, cardiolipin synthase catalyzes the synthesis of cardiolipin by transferring a phosphatidyl group from a second CDP-diacylglycerol to PG. It requires a divalent metal cation cofactor. Newly synthesized cardiolipins undergo remodeling, a process carried out by the enzyme tafazzin. A mutated tafazzin gene disrupts this post-synthetic remodeling and causes Barth syndrome (BTHS), an X-linked human disease (PMID: 16973164). BTHS patients seem to lack acyl specificity and consequently, many potential cardiolipin species can exist (PMID: 16226238).

## Proteins
Phosphatidate cytidylyltransferase 2 (CDS2, O95674); Cardiolipin synthase (CRLS1, Q9UJA2); CDP-diacylglycerol--glycerol-3-phosphate 3-phosphatidyltransferase, mitochondrial (PGS1, Q32NB8); Glycerol-3-phosphate acyltransferase 1, mitochondrial (GPAM, Q9HCL2); Glycerol-3-phosphate dehydrogenase [NAD(+)], cytoplasmic (GPD1, P21695); Phosphatidylglycerophosphatase and protein-tyrosine phosphatase 1 (PTPMT1, Q8WUK0); 1-acyl-sn-glycerol-3-phosphate acyltransferase epsilon (AGPAT5, Q9NUQ2)

## Metabolites
Anteisotridecanoyl-CoA; CDP-DG(18:2(9Z,11Z)/18:2(9Z,11Z)); CDP-DG(a-13:0/i-19:0); CL(a-13:0/i-19:0/18:2(9Z,11Z)/18:2(9Z,11Z)); Coenzyme A; Cytidine monophosphate; Cytidine triphosphate; Dihydroxyacetone phosphate; Glycerol 3-phosphate; Hydrogen Ion; Isononadecanoyl-CoA; LPA(a-13:0/0:0); NAD; NADH; PA(a-13:0/i-19:0); PG(a-13:0/i-19:0); PGP(a-13:0/i-19:0); Phosphate; Pyrophosphate; Water

## Reactions and transport
1. NADH + Dihydroxyacetone phosphate + Hydrogen Ion => NAD + Glycerol 3-phosphate; catalysed by Glycerol-3-phosphate dehydrogenase [NAD(+)], cytoplasmic (GPD1)
2. Anteisotridecanoyl-CoA + Glycerol 3-phosphate => Coenzyme A + LPA(a-13:0/0:0); catalysed by Glycerol-3-phosphate acyltransferase 1, mitochondrial (GPAM)
3. LPA(a-13:0/0:0) + Isononadecanoyl-CoA => Coenzyme A + PA(a-13:0/i-19:0); catalysed by 1-acyl-sn-glycerol-3-phosphate acyltransferase epsilon (AGPAT5)
4. Cytidine triphosphate + PA(a-13:0/i-19:0) => CDP-DG(a-13:0/i-19:0) + Pyrophosphate; catalysed by Phosphatidate cytidylyltransferase 2 (CDS2); EC 2.7.7.41
5. CDP-DG(a-13:0/i-19:0) + Glycerol 3-phosphate => Cytidine monophosphate + PGP(a-13:0/i-19:0); catalysed by CDP-diacylglycerol--glycerol-3-phosphate 3-phosphatidyltransferase, mitochondrial (PGS1); EC 2.7.8.5
6. Water + PGP(a-13:0/i-19:0) => PG(a-13:0/i-19:0) + Phosphate; catalysed by Phosphatidylglycerophosphatase and protein-tyrosine phosphatase 1 (PTPMT1)
7. PG(a-13:0/i-19:0) + CDP-DG(18:2(9Z,11Z)/18:2(9Z,11Z)) => Cytidine monophosphate + CL(a-13:0/i-19:0/18:2(9Z,11Z)/18:2(9Z,11Z)); catalysed by Cardiolipin synthase (CRLS1)

## Linked pathways
Glycolysis via Dihydroxyacetone phosphate

## References
PMID 16678169, PMID 21173190, PMID 22409430, PMID 18238778, PMID 16460752, PMID 24549054, PMID 7772607, PMID 14702039, PMID 17974005